One subsystem of GCA_006742065.1 (dienerlab/2026_strain_course), a genome-scale metabolic model of an organism or community that the file does not name: 71 reactions and 9 genes.

1. Dodecanoyl-[acyl-carrier protein]:malonyl-CoA C-acyltransferase(decarboxylating, oxoacyl- and enoyl-reducing), EC 1.3.1.9
   H+ + NADH + (2E)-Dodecenoyl-[acp] -> NAD + Dodecanoyl-ACP  (cytosol)
   Genes: AP019716_1_2532 or AP019716_1_594

2. dodecanoyl-[acyl-carrier-protein]:malonyl-[acyl-carrier-protein] C-acyltransferase (decarboxylating), EC 2.3.1.179, 2.3.1.41
   H+ + Dodecanoyl-ACP + Malonyl-acyl-carrierprotein- -> CO2 + 3-oxotetradecanoyl-acp + ACP  (cytosol)
   Genes: AP019716_1_2529 or AP019716_1_2530 or AP019716_1_2534 or AP019716_1_594

3. (3R)-3-Hydroxytetradecanoyl-[acyl-carrier-protein]:NADP+ oxidoreductase, EC 1.1.1.100
   NADP + HMA <-> H+ + NADPH + 3-oxotetradecanoyl-acp  (cytosol)
   Genes: AP019716_1_2530 or AP019716_1_594

4. Dodecanoyl-[acyl-carrier-protein] hydrolase, EC 3.1.2.21
   H2O + Dodecanoyl-ACP -> H+ + ACP + ddca  (cytosol)
   Genes: AP019716_1_2796 or AP019716_1_314 or AP019716_1_3256

5. (3R)-3-Hydroxybutanoyl-[acyl-carrier-protein] hydro-lyase, EC 4.2.1.59
   (R)-3-Hydroxybutanoyl-[acyl-carrier protein] -> H2O + But-2-enoyl-[acyl-carrier protein]  (cytosol)
   Genes: AP019716_1_2527

6. Butyryl-[acyl-carrier protein]:malonyl-CoA C-acyltransferase(decarboxylating, oxoacyl- and enoyl-reducing), EC 1.3.1.9
   H+ + NADH + But-2-enoyl-[acyl-carrier protein] -> NAD + Butyryl-ACP  (cytosol)
   Genes: AP019716_1_2532 or AP019716_1_594

7. butyryl-[acyl-carrier protein]:malonyl-[acyl-carrier-protein] C-acyltransferase (decarboxylating), EC 2.3.1.179, 2.3.1.41
   H+ + Butyryl-ACP + Malonyl-acyl-carrierprotein- -> CO2 + 3-Oxohexanoyl-[acp] + ACP  (cytosol)
   Genes: AP019716_1_2529 or AP019716_1_2530 or AP019716_1_2534 or AP019716_1_594

8. (3R)-3-Hydroxyhexanoyl-[acyl-carrier-protein]:NADP+ oxidoreductase, EC 1.1.1.100
   NADP + D-3-Hydroxyhexanoyl-[acp] <-> H+ + NADPH + 3-Oxohexanoyl-[acp]  (cytosol)
   Genes: AP019716_1_2530 or AP019716_1_594

9. 3-hydroxyacyl-[acyl-carrier-protein] dehydratase (n-C4:0), EC 4.2.1.59
   (R)-3-Hydroxyacyl-[acyl-carrier protein] <-> H2O + But-2-enoyl-[acyl-carrier protein]  (cytosol)
   Genes: AP019716_1_2527

10. (3R)-3-Hydroxybutanoyl-[acyl-carrier-protein] hydro-lyase, EC 4.2.1.59
   D-3-Hydroxyhexanoyl-[acp] <-> H2O + (2E)-Hexenoyl-[acp]  (cytosol)
   Genes: AP019716_1_2527 or AP019716_1_2530 or AP019716_1_594

11. Hexanoyl-[acyl-carrier protein]:malonyl-CoA C-acyltransferase(decarboxylating, oxoacyl- and enoyl-reducing), EC 1.3.1.9
   H+ + NADH + (2E)-Hexenoyl-[acp] -> NAD + Hexanoyl-ACP  (cytosol)
   Genes: AP019716_1_2532 or AP019716_1_594

12. hexanoyl-[acyl-carrier protein]:malonyl-[acyl-carrier-protein] C-acyltransferase (decarboxylating), EC 2.3.1.179, 2.3.1.41
   H+ + Hexanoyl-ACP + Malonyl-acyl-carrierprotein- -> CO2 + 3-oxooctanoyl-acp + ACP  (cytosol)
   Genes: AP019716_1_2529 or AP019716_1_2530 or AP019716_1_2534 or AP019716_1_594

13. (3R)-3-Hydroxyoctanoyl-[acyl-carrier-protein]:NADP+ oxidoreductase, EC 1.1.1.100
   NADP + (R)-3-Hydroxyoctanoyl-[acyl-carrier protein] <-> H+ + NADPH + 3-oxooctanoyl-acp  (cytosol)
   Genes: AP019716_1_2530 or AP019716_1_594

14. (3R)-3-Hydroxypalmitoyl-[acyl-carrier-protein] hydro-lyase, EC 4.2.1.59
   R-3-hydroxypalmitoyl-acyl-carrierprotein- <-> H2O + (2E)-Hexadecenoyl-[acp]  (cytosol)
   Genes: AP019716_1_2527 or AP019716_1_2530 or AP019716_1_594

15. Hexadecanoyl-[acyl-carrier protein]:malonyl-CoA C-acyltransferase(decarboxylating, oxoacyl- and enoyl-reducing), EC 1.3.1.9
   H+ + NADH + (2E)-Hexadecenoyl-[acp] -> NAD + hexadecanoyl-acp  (cytosol)
   Genes: AP019716_1_2532 or AP019716_1_594

16. trans hexadecenoyl-[acp] reductase, EC 1.3.1.9
   H+ + NADH + (2E)-Hexadecenoyl-[acp] -> NAD + Palmitoyl-ACP  (cytosol)
   Genes: AP019716_1_2532

17. (3R)-3-Hydroxybutanoyl-[acyl-carrier-protein] hydro-lyase, EC 4.2.1.59
   (R)-3-Hydroxyoctanoyl-[acyl-carrier protein] -> H2O + (2E)-Octenoyl-[acp]  (cytosol)
   Genes: AP019716_1_2527 or AP019716_1_2530 or AP019716_1_594

18. Octanoyl-[acyl-carrier protein]:malonyl-CoA C-acyltransferase(decarboxylating, oxoacyl- and enoyl-reducing), EC 1.3.1.9
   H+ + NADH + (2E)-Octenoyl-[acp] -> NAD + Octanoyl-ACP  (cytosol)
   Genes: AP019716_1_2532 or AP019716_1_594

19. Octanoyl-[acyl-carrier protein]:malonyl-[acyl-carrier-protein] C-acyltransferase (decarboxylating), EC 2.3.1.179, 2.3.1.41
   H+ + Octanoyl-ACP + Malonyl-acyl-carrierprotein- -> CO2 + 3-oxodecanoyl-acp + ACP  (cytosol)
   Genes: AP019716_1_2529 or AP019716_1_2530 or AP019716_1_2534 or AP019716_1_594

20. (3R)-3-Hydroxydecanoyl-[acyl-carrier-protein]:NADP+ oxidoreductase, EC 1.1.1.100
   H+ + NADPH + 3-oxodecanoyl-acp -> NADP + (R)-3-Hydroxydecanoyl-[acyl-carrier protein]  (cytosol)
   Genes: AP019716_1_2530 or AP019716_1_594

21. (3R)-3-Hydroxybutanoyl-[acyl-carrier-protein] hydro-lyase, EC 4.2.1.59
   (R)-3-Hydroxydecanoyl-[acyl-carrier protein] <-> H2O + (2E)-Decenoyl-[acp]  (cytosol)
   Genes: AP019716_1_2527 or AP019716_1_2530 or AP019716_1_594

22. Decanoyl-[acyl-carrier protein]:malonyl-CoA C-acyltransferase(decarboxylating, oxoacyl- and enoyl-reducing), EC 1.3.1.9
   H+ + NADH + (2E)-Decenoyl-[acp] -> NAD + Decanoyl-ACP  (cytosol)
   Genes: AP019716_1_2532 or AP019716_1_594

23. Decanoyl-[acyl-carrier protein]:malonyl-[acyl-carrier-protein] C-acyltransferase (decarboxylating), EC 2.3.1.179, 2.3.1.41
   H+ + Decanoyl-ACP + Malonyl-acyl-carrierprotein- -> CO2 + 3-oxododecanoyl-acp + ACP  (cytosol)
   Genes: AP019716_1_2529 or AP019716_1_2530 or AP019716_1_2534 or AP019716_1_594

24. (3R)-3-Hydroxydodecanoyl-[acyl-carrier-protein]:NADP+ oxidoreductase, EC 1.1.1.100
   NADP + D-3-Hydroxydodecanoyl-[acp] <-> H+ + NADPH + 3-oxododecanoyl-acp  (cytosol)
   Genes: AP019716_1_2530 or AP019716_1_594

25. fatty-acyl-ACP hydrolase, EC 3.1.2.14
   H2O + Decanoyl-ACP -> H+ + ACP + Decanoate  (cytosol)

26. fatty-acyl-ACP hydrolase, EC 3.1.2.14
   H2O + Octanoyl-ACP -> H+ + ACP + octanoate  (cytosol)

27. (3R)-3-Hydroxypalmitoyl-[acyl-carrier-protein] hydro-lyase, EC 4.2.1.59
   HMA <-> H2O + (2E)-Tetradecenoyl-[acp]  (cytosol)
   Genes: AP019716_1_2527 or AP019716_1_2530 or AP019716_1_594

28. Tetradecanoyl-[acyl-carrier protein]:malonyl-CoA C-acyltransferase(decarboxylating, oxoacyl- and enoyl-reducing), EC 1.3.1.9
   H+ + NADH + (2E)-Tetradecenoyl-[acp] -> NAD + Myristoyl-ACP  (cytosol)
   Genes: AP019716_1_2532 or AP019716_1_594

29. Tetradecanoyl-[acyl-carrier protein]:malonyl-[acyl-carrier-protein] C-acyltransferase (decarboxylating), EC 2.3.1.179, 2.3.1.41
   H+ + Myristoyl-ACP + Malonyl-acyl-carrierprotein- -> CO2 + 3-oxohexadecanoyl-acp + ACP  (cytosol)
   Genes: AP019716_1_2529 or AP019716_1_2530 or AP019716_1_2534 or AP019716_1_594

30. (3R)-3-Hydroxypalmitoyl-[acyl-carrier-protein]:NADP+ oxidoreductase, EC 1.1.1.100
   NADP + R-3-hydroxypalmitoyl-acyl-carrierprotein- <-> H+ + NADPH + 3-oxohexadecanoyl-acp  (cytosol)
   Genes: AP019716_1_2530 or AP019716_1_594

31. fatty-acyl-ACP hydrolase, EC 3.1.2.14
   H2O + Myristoyl-ACP -> H+ + ACP + Myristic acid  (cytosol)

32. (3R)-3-Hydroxybutanoyl-[acyl-carrier protein]:NADP+ oxidoreductase, EC 1.1.1.100
   NADP + (R)-3-Hydroxybutanoyl-[acyl-carrier protein] <-> H+ + NADPH + Acetoacetyl-ACP  (cytosol)
   Genes: AP019716_1_2530 or AP019716_1_594

33. Acyl-[acyl-carrier-protein]:malonyl-[acyl-carrier-protein] C-acyltransferase (decarboxylating), EC 2.3.1.179, 2.3.1.41
   H+ + Malonyl-acyl-carrierprotein- + Acetyl-ACP -> CO2 + Acetoacetyl-ACP + ACP  (cytosol)
   Genes: AP019716_1_2529 or AP019716_1_2530 or AP019716_1_2534 or AP019716_1_594

34. 4-methyl-3-oxo-hexanoyl-ACP:NADP+ oxidoreductase, EC 1.1.1.100
   H+ + NADPH + 4-methyl-3-oxo-hexanoyl-ACP <-> NADP + 4-methyl-3-hydroxy-hexanoyl-ACP  (cytosol)
   Genes: AP019716_1_2530

35. 6-methyl-3-oxo-octanoyl-ACP:NADP+ oxidoreductase, EC 1.1.1.100
   H+ + NADPH + 6-methyl-3-oxo-octanoyl-ACP <-> NADP + 6-methyl-3-hydroxy-octanoyl-ACP  (cytosol)
   Genes: AP019716_1_2530

36. 8-methyl-3-oxo-decanoyl-ACP:NADP+ oxidoreductase, EC 1.1.1.100
   H+ + NADPH + 8-methyl-3-oxo-decanoyl-ACP <-> NADP + 8-methyl-3-hydroxy-decanoyl-ACP  (cytosol)
   Genes: AP019716_1_2530

37. 10-methyl-3-oxo-dodecanoyl-ACP:NADP+ oxidoreductase, EC 1.1.1.100
   H+ + NADPH + 10-methyl-3-oxo-dodecanoyl-ACP <-> NADP + 10-methyl-3-hydroxy-dodecanoyl-ACP  (cytosol)
   Genes: AP019716_1_2530

38. 12-methyl-3-oxo-tetra-decanoyl-ACP:NADP+ oxidoreductase, EC 1.1.1.100
   H+ + NADPH + 12-methyl-3-oxo-tetra-decanoyl-ACP <-> NADP + 12-methyl-3-hydroxy-tetra-decanoyl-ACP  (cytosol)
   Genes: AP019716_1_2530

39. 14-methyl-3-oxo-hexa-decanoyl-ACP:NADP+ oxidoreductase, EC 1.1.1.100
   H+ + NADPH + 14-methyl-3-oxo-hexa-decanoyl-ACP <-> NADP + 14-methyl-3-hydroxy-hexa-decanoyl-ACP  (cytosol)
   Genes: AP019716_1_2530

40. 5-methyl-3-oxo-hexanoyl-ACP:NADP+ oxidoreductase, EC 1.1.1.100
   H+ + NADPH + 5-methyl-3-oxo-hexanoyl-ACP <-> NADP + 5-methyl-3-hydroxy-hexanoyl-ACP  (cytosol)
   Genes: AP019716_1_2530

41. 7-methyl-3-oxo-octanoyl-ACP:NADP+ oxidoreductase, EC 1.1.1.100
   H+ + NADPH + 7-methyl-3-oxo-octanoyl-ACP <-> NADP + 7-methyl-3-hydroxy-octanoyl-ACP  (cytosol)
   Genes: AP019716_1_2530

42. 9-methyl-3-oxo-decanoyl-ACP:NADP+ oxidoreductase, EC 1.1.1.100
   H+ + NADPH + 9-methyl-3-oxo-decanoyl-ACP <-> NADP + 9-methyl-3-hydroxy-decanoyl-ACP  (cytosol)
   Genes: AP019716_1_2530

43. 11-methyl-3-oxo-dodecanoyl-ACP:NADP+ oxidoreductase, EC 1.1.1.100
   H+ + NADPH + 11-methyl-3-oxo-dodecanoyl-ACP <-> NADP + 11-methyl-3-hydroxy-dodecanoyl-ACP  (cytosol)
   Genes: AP019716_1_2530

44. 13-methyl-3-oxo-tetra-decanoyl-ACP:NADP+ oxidoreductase, EC 1.1.1.100
   H+ + NADPH + 13-methyl-3-oxo-tetra-decanoyl-ACP <-> NADP + 13-methyl-3-hydroxy-tetra-decanoyl-ACP  (cytosol)
   Genes: AP019716_1_2530

45. 15-methyl-3-oxo-hexa-decanoyl-ACP:NADP+ oxidoreductase, EC 1.1.1.100
   H+ + NADPH + 15-methyl-3-oxo-hexa-decanoyl-ACP <-> NADP + 15-methyl-3-hydroxy-hexa-decanoyl-ACP  (cytosol)
   Genes: AP019716_1_2530

46. 4-methyl-3-oxo-pentanoyl-ACP:NADP+ oxidoreductase, EC 1.1.1.100
   H+ + NADPH + 4-methyl-3-oxo-pentanoyl-ACP <-> NADP + 4-methyl-3-hydroxy-pentanoyl-ACP  (cytosol)
   Genes: AP019716_1_2530

47. 6-methyl-3-oxo-heptanoyl-ACP:NADP+ oxidoreductase, EC 1.1.1.100
   H+ + NADPH + 6-methyl-3-oxo-heptanoyl-ACP <-> NADP + 6-methyl-3-hydroxy-heptanoyl-ACP  (cytosol)
   Genes: AP019716_1_2530

48. 8-methyl-3-oxo-nonanoyl-ACP:NADP+ oxidoreductase, EC 1.1.1.100
   H+ + NADPH + 8-methyl-3-oxo-nonanoyl-ACP <-> NADP + 8-methyl-3-hydroxy-nonanoyl-ACP  (cytosol)
   Genes: AP019716_1_2530

49. 10-methyl-3-oxo-undecanoyl-ACP:NADP+ oxidoreductase, EC 1.1.1.100
   H+ + NADPH + 10-methyl-3-oxo-undecanoyl-ACP <-> NADP + 10-methyl-3-hydroxy-undecanoyl-ACP  (cytosol)
   Genes: AP019716_1_2530

50. 12-methyl-3-oxo-tridecanoyl-ACP:NADP+ oxidoreductase, EC 1.1.1.100
   H+ + NADPH + 12-methyl-3-oxo-tridecanoyl-ACP <-> NADP + 12-methyl-3-hydroxy-tridecanoyl-ACP  (cytosol)
   Genes: AP019716_1_2530

51. 14-methyl-3-oxo-pentadecanoyl-ACP:NADP+ oxidoreductase, EC 1.1.1.100
   H+ + NADPH + 14-methyl-3-oxo-pentadecanoyl-ACP <-> NADP + 14-methyl-3-hydroxy-pentadecanoyl-ACP  (cytosol)
   Genes: AP019716_1_2530

52. 3-Hydroxyoctodecanoyl-ACP:NADP+ oxidoreductase, EC 1.1.1.100
   H+ + NADPH + 3-Oxooctodecanoyl-ACP <-> NADP + 3-Hydroxyoctodecanoyl-ACP  (cytosol)
   Genes: AP019716_1_2530

53. acyl-[acyl-carrier-protein]:NAD+ oxidoreductase, EC 1.3.1.9
   H+ + NADH + trans-2,3-Dehydroacyl-[acyl-carrier protein] -> NAD + Acyl-[acyl-carrier protein]  (cytosol)
   Genes: AP019716_1_2532

54. (3R)-3-Hydroxypalmitoyl-[acyl-carrier protein] hydro-lyase, EC 4.2.1.59
   R-3-hydroxypalmitoyl-acyl-carrierprotein- <-> H2O + 2-Hexadecenoyl-[acyl-carrier protein]  (cytosol)
   Genes: AP019716_1_2527

55. rxn07579, EC 1.3.1.9
   H+ + NADH + (2E)-Octadecenoyl-[acp] -> NAD + Stearoyl-[acyl-carrier protein]  (cytosol)
   Genes: AP019716_1_2532

56. RXN-9548, EC 3.1.2.14
   H2O + Stearoyl-[acyl-carrier protein] -> H+ + ACP + ocdca  (cytosol)

57. 3-oxoacyl-[acyl-carrier-protein] reductase (n-C12:1), EC 1.1.1.100
   H+ + NADPH + 3-oxo-cis-dodec-5-enoyl-[acyl-carrier protein] <-> NADP + (R)-3-hydroxy-cis-dodec-5-enoyl-[acyl-carrier protein]  (cytosol)
   Genes: AP019716_1_2530

58. 3-hydroxyacyl-[acyl-carrier-protein] dehydratase (n-C12:1), EC 4.2.1.59
   (R)-3-hydroxy-cis-dodec-5-enoyl-[acyl-carrier protein] -> H2O + trans-3-cis-5-dodecenoyl-[acyl-carrier protein]  (cytosol)
   Genes: AP019716_1_2527

59. enoyl-[acyl-carrier-protein] reductase (NADH) (n-C12:1), EC 1.3.1.9
   H+ + NADH + trans-3-cis-5-dodecenoyl-[acyl-carrier protein] <-> NAD + cis-dodec-5-enoyl-[acyl-carrier protein]  (cytosol)
   Genes: AP019716_1_2532

60. 3-oxoacyl-[acyl-carrier-protein] reductase (n-C14:1), EC 1.1.1.100
   H+ + NADPH + 3-oxo-cis-myristol-7-eoyl-[acyl-carrier protein] <-> NADP + (R)-3-hydroxy-cis-myristol-7-eoyl-[acyl-carrier protein]  (cytosol)
   Genes: AP019716_1_2530

61. 3-hydroxyacyl-[acyl-carrier-protein] dehydratase (n-C14:1), EC 4.2.1.59
   (R)-3-hydroxy-cis-myristol-7-eoyl-[acyl-carrier protein] -> H2O + trans-3-cis-7-myristoleoyl-[acyl-carrier protein]  (cytosol)
   Genes: AP019716_1_2527

62. enoyl-[acyl-carrier-protein] reductase (NADH) (n-C14:1), EC 1.3.1.9
   H+ + NADH + trans-3-cis-7-myristoleoyl-[acyl-carrier protein] <-> NAD + Tetradecenoyl-ACP  (cytosol)
   Genes: AP019716_1_2532

63. 3-oxoacyl-[acyl-carrier-protein] reductase (n-C16:1), EC 1.1.1.100
   H+ + NADPH + 3-oxo-cis-palm-9-eoyl-[acyl-carrier protein] <-> NADP + (R)-3-hydroxy-cis-palm-9-eoyl-[acyl-carrier protein]  (cytosol)
   Genes: AP019716_1_2530

64. 3-hydroxyacyl-[acyl-carrier-protein] dehydratase (n-C16:1), EC 4.2.1.59
   (R)-3-hydroxy-cis-palm-9-eoyl-[acyl-carrier protein] -> H2O + trans-3-cis-9-palmitoleoyl-[acyl-carrier protein]  (cytosol)
   Genes: AP019716_1_2527

65. enoyl-[acyl-carrier-protein] reductase (NADH) (n-C16:1), EC 1.3.1.9
   H+ + NADH + trans-3-cis-9-palmitoleoyl-[acyl-carrier protein] <-> NAD + Hexadecenoyl-ACP  (cytosol)
   Genes: AP019716_1_2532

66. 3-oxoacyl-[acyl-carrier-protein] reductase (n-C18:0), EC 1.1.1.100
   H+ + NADPH + 3-Oxooctadecanoyl-[acyl-carrier protein] <-> NADP + R-3-Hydroxyoctadecanoyl-acyl-carrierprotein-  (cytosol)
   Genes: AP019716_1_2530

67. 3-hydroxyacyl-[acyl-carrier-protein] dehydratase (n-C18:0), EC 4.2.1.59
   R-3-Hydroxyoctadecanoyl-acyl-carrierprotein- -> H2O + trans-octadec-2-enoyl-[acyl-carrier protein]  (cytosol)
   Genes: AP019716_1_2527

68. 3-oxoacyl-[acyl-carrier-protein] reductase (n-C18:1), EC 1.1.1.100
   H+ + NADPH + 3-oxo-cis-vacc-11-enoyl-[acyl-carrier protein] <-> NADP + (R)-3-hydroxy-cis-vacc-11-enoyl-[acyl-carrier protein]  (cytosol)
   Genes: AP019716_1_2530

69. 3-hydroxyacyl-[acyl-carrier-protein] dehydratase (n-C18:1), EC 4.2.1.59
   (R)-3-hydroxy-cis-vacc-11-enoyl-[acyl-carrier protein] -> H2O + trans-3-cis-11-vacceoyl-[acyl-carrier protein]  (cytosol)
   Genes: AP019716_1_2527

70. enoyl-[acyl-carrier-protein] reductase (NADH) (n-C18:1), EC 1.3.1.9
   H+ + NADH + trans-3-cis-11-vacceoyl-[acyl-carrier protein] <-> NAD + Octadecenoyl-ACP  (cytosol)
   Genes: AP019716_1_2532

71. fatty-acyl-ACP hydrolase, EC 3.1.2.14
   H2O + Octadecanoyl-ACP -> H+ + ACP + ocdca  (cytosol)

Genes: AP019716_1_2532, AP019716_1_594, AP019716_1_2527, AP019716_1_2530, AP019716_1_2529, AP019716_1_2534, AP019716_1_2796, AP019716_1_314, AP019716_1_3256

Subsystem: cis-vaccenate biosynthesis